# beta-Lactam resistance - Bacillus thuringiensis YWC2-8
KEGG pathway bthy01501
Organism: Bacillus thuringiensis YWC2-8 (Prokaryotes > Bacteria > Bacilli > Bacillus)
Genes are placed on KEGG's reference pathway by orthology. The organism may not use every step.
Only part of this genome's gene assignments is listed here.
Class: Human Diseases > Drug resistance: antimicrobial

Interactions and regulation (reference wiring, genes placed by orthology):
- AQ980_17160 [penP] inhibits beta-Lactam antibiotics.
- beta-Lactam antibiotics inhibits AQ980_20405 [abcA].
- beta-Lactam antibiotics indirectly activates AQ980_12030 [oppA]/AQ980_20780 [oppA]/AQ980_23900 [oppD].

Genes:
- AQ980_12030: peptide ABC transporter substrate-binding protein [K15580]
- AQ980_20780: peptide ABC transporter substrate-binding protein [K15580]
- AQ980_23900: peptide ABC transporter ATP-binding protein [K15583]
- AQ980_17160: class A beta-lactamase [K17836; EC 3.5.2.6]
- AQ980_20405: multidrug ABC transporter permease [K18104; EC 7.6.2.2]

Modules complete in this genome:
- beta-Lactam resistance, Bla system (M00627)
